One subsystem of RBA model of TFA model of The Consensus Genome-Scale Metabolic Model of Yeast (SchubertP/DeleteriousGenes), a genome-scale metabolic model of Saccharomyces cerevisiae S288C: 40 reactions and 26 genes.

reaction | equation | compartment | EC | gene rule | PMID
isocitrate dehydrogenase (NADP+), peroxisomal | isocitrate [peroxisome] + NADP(+) [peroxisome] → 2-oxoglutarate [peroxisome] + carbon dioxide [peroxisome] + NADPH [peroxisome] + flux forward coupling for R_ICDHyp [cytoplasm] + fwd efficiency ICDHyp_enzyme [cytoplasm] | several | 1.1.1.42 | IDP3 | 9175438
citrate to cis-aconitate(3-) | citrate [mitochondrion] → cis-aconitate [mitochondrion] + H2O [mitochondrion] + flux forward coupling for R_ACN_a_m [cytoplasm] + fwd efficiency ACN_a_m_enzyme [cytoplasm] | several | 4.2.1.3 | ACO1 | 21623372
cis-aconitate(3-) to isocitrate | cis-aconitate [mitochondrion] + H2O [mitochondrion] → isocitrate [mitochondrion] + flux forward coupling for R_ACN_b_m [cytoplasm] + fwd efficiency ACN_b_m_enzyme [cytoplasm] | several | 4.2.1.3 | ACO1 | 21623372
isocitrate dehydrogenase (NAD+) | isocitrate [mitochondrion] + NAD [mitochondrion] → 2-oxoglutarate [mitochondrion] + carbon dioxide [mitochondrion] + NADH [mitochondrion] + flux forward coupling for R_ICDHxm [cytoplasm] + fwd efficiency ICDHxm_enzyme [cytoplasm] | several | 1.1.1.41 | IDH1 and IDH2 | 1644826
2-oxoglutarate dehydrogenase (mitochondrial) | 2-oxoglutarate [mitochondrion] + coenzyme A [mitochondrion] + NAD [mitochondrion] + 0.0001 alpha-ketogluterate dehydrogenase E2 N6-dihydrolipoyl-L-lysine [mitochondrion] → succinyl-CoA [mitochondrion] + NADH [mitochondrion] + carbon dioxide [mitochondrion] + fwd efficiency AKGDm_enzyme [cytoplasm] | several | 1.2.1.52, 1.2.4.2, 1.8.1.4 | KGD2 and LPD1 and KGD4 and KGD1 | -
succinate-CoA ligase (ADP-forming) | ADP [mitochondrion] + phosphate [mitochondrion] + succinyl-CoA [mitochondrion] → ATP [mitochondrion] + coenzyme A [mitochondrion] + succinate [mitochondrion] + flux forward coupling for R_SUCOASm [cytoplasm] + fwd efficiency SUCOASm_enzyme [cytoplasm] | several | 6.2.1.5 | LSC2 and LSC1 | 9874242
fumarate reductase (rev) | FAD [mitochondrion] + succinate [mitochondrion] → FADH2 [mitochondrion] + fumarate [mitochondrion] + flux reverse coupling for R_FRDm [cytoplasm] + rev efficiency FRDm_enzyme [cytoplasm] | several | 1.3.1.6 | FRD1 | 22672422, 8946166, 9587404
fumarate reductase | FADH2 [mitochondrion] + fumarate [mitochondrion] → FAD [mitochondrion] + succinate [mitochondrion] + flux forward coupling for R_FRDm [cytoplasm] + fwd efficiency FRDm_enzyme [cytoplasm] | several | 1.3.1.6 | FRD1 | 22672422, 8946166, 9587404
succinate dehydrogenase (ubiquinone-6) (iso1) | succinate [mitochondrion] + ubiquinone-6 [mitochondrion] → fumarate [mitochondrion] + ubiquinol-6 [mitochondrion] + flux forward coupling for R_SUCD2_u6m [cytoplasm] + fwd efficiency SUCD2_u6m_iso1_enzyme [cytoplasm] | several | 1.3.5.1 | SDH4 and SDH9 and SDH3 and SDH2 | 9929002
fumarase | fumarate [mitochondrion] + H2O [mitochondrion] → (S)-malate [mitochondrion] + flux forward coupling for R_FUMm [cytoplasm] + fwd efficiency FUMm_enzyme [cytoplasm] | several | 4.2.1.2 | FUM1 | 9627400
malate dehydrogenase | (S)-malate [mitochondrion] + NAD [mitochondrion] → H+ [mitochondrion] + NADH [mitochondrion] + oxaloacetate [mitochondrion] + flux forward coupling for R_MDHm [cytoplasm] + fwd efficiency MDHm_enzyme [cytoplasm] | several | 1.1.1.37 | MDH1 | 9175438
malate dehydrogenase (rev) | H+ [mitochondrion] + NADH [mitochondrion] + oxaloacetate [mitochondrion] → (S)-malate [mitochondrion] + NAD [mitochondrion] + flux reverse coupling for R_MDHm [cytoplasm] + rev efficiency MDHm_enzyme [cytoplasm] | several | 1.1.1.37 | MDH1 | 9175438
fumarase (rev) | (S)-malate [mitochondrion] → fumarate [mitochondrion] + H2O [mitochondrion] + flux reverse coupling for R_FUMm [cytoplasm] + rev efficiency FUMm_enzyme [cytoplasm] | several | 4.2.1.2 | FUM1 | 9627400
succinate dehydrogenase (ubiquinone-6) (rev) (iso1) | fumarate [mitochondrion] + ubiquinol-6 [mitochondrion] → succinate [mitochondrion] + ubiquinone-6 [mitochondrion] + flux reverse coupling for R_SUCD2_u6m [cytoplasm] + rev efficiency SUCD2_u6m_iso1_enzyme [cytoplasm] | several | 1.3.5.1 | SDH4 and SDH9 and SDH3 and SDH2 | 9929002
succinate dehydrogenase (ubiquinone-6) (iso2) | succinate [mitochondrion] + ubiquinone-6 [mitochondrion] → fumarate [mitochondrion] + ubiquinol-6 [mitochondrion] + flux forward coupling for R_SUCD2_u6m [cytoplasm] + fwd efficiency SUCD2_u6m_iso2_enzyme [cytoplasm] | several | 1.3.5.1 | SDH4 and SDH3 and SDH1 and SDH2 | 9929002
succinate dehydrogenase (ubiquinone-6) (rev) (iso2) | fumarate [mitochondrion] + ubiquinol-6 [mitochondrion] → succinate [mitochondrion] + ubiquinone-6 [mitochondrion] + flux reverse coupling for R_SUCD2_u6m [cytoplasm] + rev efficiency SUCD2_u6m_iso2_enzyme [cytoplasm] | several | 1.3.5.1 | SDH4 and SDH3 and SDH1 and SDH2 | 9929002
succinate dehydrogenase (ubiquinone-6) (iso3) | succinate [mitochondrion] + ubiquinone-6 [mitochondrion] → fumarate [mitochondrion] + ubiquinol-6 [mitochondrion] + flux forward coupling for R_SUCD2_u6m [cytoplasm] + fwd efficiency SUCD2_u6m_iso3_enzyme [cytoplasm] | several | 1.3.5.1 | SDH9 and SDH3 and SDH2 and SHH4 | 9929002
succinate dehydrogenase (ubiquinone-6) (rev) (iso3) | fumarate [mitochondrion] + ubiquinol-6 [mitochondrion] → succinate [mitochondrion] + ubiquinone-6 [mitochondrion] + flux reverse coupling for R_SUCD2_u6m [cytoplasm] + rev efficiency SUCD2_u6m_iso3_enzyme [cytoplasm] | several | 1.3.5.1 | SDH9 and SDH3 and SDH2 and SHH4 | 9929002
citrate synthase (iso1) | acetyl-CoA [mitochondrion] + H2O [mitochondrion] + oxaloacetate [mitochondrion] → citrate [mitochondrion] + coenzyme A [mitochondrion] + H+ [mitochondrion] + flux forward coupling for R_CSm [cytoplasm] + fwd efficiency CSm_iso1_enzyme [cytoplasm] | several | 2.3.3.1 | CIT1 | 9140965
citrate synthase (iso2) | acetyl-CoA [mitochondrion] + H2O [mitochondrion] + oxaloacetate [mitochondrion] → citrate [mitochondrion] + coenzyme A [mitochondrion] + H+ [mitochondrion] + flux forward coupling for R_CSm [cytoplasm] + fwd efficiency CSm_iso2_enzyme [cytoplasm] | several | 2.3.3.1 | CIT3 | 9140965
oxoglutarate dehydrogenase (lipoamide) (iso1) | 2-oxoglutarate [mitochondrion] + H+ [mitochondrion] + lipoamide [mitochondrion] → carbon dioxide [mitochondrion] + S(8)-succinyldihydrolipoamide [mitochondrion] + fwd efficiency AKGDam_iso1_enzyme [cytoplasm] | several | 1.2.4.2, 1.8.1.4, 2.3.1.61 | KGD2 and LPD1 and KGD4 and KGD1 | 10224250
oxoglutarate dehydrogenase (dihydrolipoamide S-succinyltransferase) (iso1) | coenzyme A [mitochondrion] + S(8)-succinyldihydrolipoamide [mitochondrion] → dihydrolipoamide [mitochondrion] + succinyl-CoA [mitochondrion] + fwd efficiency AKGDbm_iso1_enzyme [cytoplasm] | several | 1.2.4.2, 1.8.1.4, 2.3.1.61 | KGD2 and LPD1 and KGD4 and KGD1 | 2178788
oxoglutarate dehydrogenase (dihydrolipoamide S-succinyltransferase) (iso2) | coenzyme A [mitochondrion] + S(8)-succinyldihydrolipoamide [mitochondrion] → dihydrolipoamide [mitochondrion] + succinyl-CoA [mitochondrion] + fwd efficiency AKGDbm_iso2_enzyme [cytoplasm] | several | 1.2.4.2, 1.8.1.4, 2.3.1.61 | KGD2 and LPD1 and KGD1 | 2178788
oxoglutarate dehydrogenase (lipoamide) (iso2) | 2-oxoglutarate [mitochondrion] + H+ [mitochondrion] + lipoamide [mitochondrion] → carbon dioxide [mitochondrion] + S(8)-succinyldihydrolipoamide [mitochondrion] + fwd efficiency AKGDam_iso2_enzyme [cytoplasm] | several | 1.2.4.2, 1.8.1.4, 2.3.1.61 | KGD2 and LPD1 and KGD1 | 10224250
isocitrate dehydrogenase | isocitrate [mitochondrion] + NADP(+) [mitochondrion] → 2-oxoglutarate [mitochondrion] + carbon dioxide [mitochondrion] + NADPH [mitochondrion] + flux forward coupling for R_ICDHym [cytoplasm] + fwd efficiency ICDHym_enzyme [cytoplasm] | several | 1.1.1.42 | IDP1 | 1989987, 8099357
cis-aconitate(3-) to isocitrate (rev) | isocitrate [mitochondrion] → cis-aconitate [mitochondrion] + H2O [mitochondrion] + flux reverse coupling for R_ACN_b_m [cytoplasm] + rev efficiency ACN_b_m_enzyme [cytoplasm] | several | 4.2.1.3 | ACO1 | 21623372
citrate to cis-aconitate(3-) (rev) | cis-aconitate [mitochondrion] + H2O [mitochondrion] → citrate [mitochondrion] + flux reverse coupling for R_ACN_a_m [cytoplasm] + rev efficiency ACN_a_m_enzyme [cytoplasm] | several | 4.2.1.3 | ACO1 | 21623372
citrate to cis-aconitate(3-), cytoplasmic | citrate → cis-aconitate + H2O + flux forward coupling for R_ACONTa + fwd efficiency ACONTa_enzyme | cytoplasm | 4.2.1.3 | ACO1 | 15975908
cis-aconitate(3-) to isocitrate | cis-aconitate + H2O → isocitrate + flux forward coupling for R_ACONTb + fwd efficiency ACONTb_enzyme | cytoplasm | 4.2.1.3 | ACO1 | 15975908
isocitrate dehydrogenase (NADP) | isocitrate + NADP(+) → 2-oxoglutarate + carbon dioxide + NADPH + flux forward coupling for R_ICDHyr + fwd efficiency ICDHyr_enzyme | cytoplasm | 1.1.1.42 | IDP2 | 9175438
isocitrate dehydrogenase (NADP) (rev) | 2-oxoglutarate + carbon dioxide + NADPH → isocitrate + NADP(+) + flux reverse coupling for R_ICDHyr + rev efficiency ICDHyr_enzyme | cytoplasm | 1.1.1.42 | IDP2 | 9175438
cis-aconitate(3-) to isocitrate (rev) | isocitrate → cis-aconitate + H2O + flux reverse coupling for R_ACONTb + rev efficiency ACONTb_enzyme | cytoplasm | 4.2.1.3 | ACO1 | 15975908
citrate to cis-aconitate(3-), cytoplasmic (rev) | cis-aconitate + H2O → citrate + flux reverse coupling for R_ACONTa + rev efficiency ACONTa_enzyme | cytoplasm | 4.2.1.3 | ACO1 | 15975908
citrate synthase, peroxisomal | acetyl-CoA [peroxisome] + H2O [peroxisome] + oxaloacetate [peroxisome] → citrate [peroxisome] + coenzyme A [peroxisome] + H+ [peroxisome] + flux forward coupling for R_CSp [cytoplasm] + fwd efficiency CSp_enzyme [cytoplasm] | several | 2.3.3.16 | CIT2 | 10587442
fumarase, cytoplasmic | fumarate + H2O → (S)-malate + flux forward coupling for R_FUM + fwd efficiency FUM_enzyme | cytoplasm | 4.2.1.2 | FUM1 | 11585823, 20231875
malate dehydrogenase, cytoplasmic | (S)-malate + NAD → H+ + NADH + oxaloacetate + flux forward coupling for R_MDH + fwd efficiency MDH_enzyme | cytoplasm | 1.1.1.37 | MDH2 | 11914276
malate dehydrogenase, cytoplasmic (rev) | H+ + NADH + oxaloacetate → (S)-malate + NAD + flux reverse coupling for R_MDH + rev efficiency MDH_enzyme | cytoplasm | 1.1.1.37 | MDH2 | 11914276
fumarase, cytoplasmic (rev) | (S)-malate → fumarate + H2O + flux reverse coupling for R_FUM + rev efficiency FUM_enzyme | cytoplasm | 4.2.1.2 | FUM1 | 11585823, 20231875
malate dehydrogenase, peroxisomal | (S)-malate [peroxisome] + NAD [peroxisome] → H+ [peroxisome] + NADH [peroxisome] + oxaloacetate [peroxisome] + flux forward coupling for R_MDHp [cytoplasm] + fwd efficiency MDHp_enzyme [cytoplasm] | several | 1.1.1.37 | MDH3 | 9175438
malate dehydrogenase, peroxisomal (rev) | H+ [peroxisome] + NADH [peroxisome] + oxaloacetate [peroxisome] → (S)-malate [peroxisome] + NAD [peroxisome] + flux reverse coupling for R_MDHp [cytoplasm] + rev efficiency MDHp_enzyme [cytoplasm] | several | 1.1.1.37 | MDH3 | 9175438

Subsystem: Citrate cycle (TCA cycle)